Cardiolipin Biosynthesis CL(i-13:0/a-21:0/i-13:0/i-20:0) (SMP0056374, PW057292)

Organism: Homo sapiens
Category: Disease

Description:
Cardiolipin (CL) is an important component of the inner mitochondrial membrane where it constitutes about 20% of the total lipid composition. It is essential for the optimal function of numerous enzymes that are involved in mitochondrial energy metabolism. (Wikipedia) Cardiolipin biosynthesis occurs mainly in the mitochondria, but there also exists an alternative synthesis route for CDP-diacylglycerol that takes place in the endoplasmic reticulum. This second route may supplement this pathway. All membrane-localized enzymes are coloured dark green in the image. First, dihydroxyacetone phosphate (or glycerone phosphate) from glycolysis is used by the cytosolic enzyme glycerol-3-phosphate dehydrogenase [NAD(+)] to synthesize sn-glycerol 3-phosphate. Second, the mitochondrial outer membrane enzyme glycerol-3-phosphate acyltransferase esterifies an acyl-group to the sn-1 position of sn-glycerol 3-phosphate to form 1-acyl-sn-glycerol 3-phosphate (lysophosphatidic acid or LPA). Third, the enzyme 1-acyl-sn-glycerol-3-phosphate acyltransferase converts LPA into phosphatidic acid (PA or 1,2-diacyl-sn-glycerol 3-phosphate) by esterifying an acyl-group to the sn-2 position of the glycerol backbone. PA is then transferred to the inner mitochondrial membrane to continue cardiolipin synthesis. Fourth, magnesium-dependent phosphatidate cytidylyltransferase catalyzes the conversion of PA into CDP-diacylglycerol. Fifth, CDP-diacylglycerol--glycerol-3-phosphate 3-phosphatidyltransferase synthesizes phosphatidylglycerophosphate (PGP). Sixth, phosphatidylglycerophosphatase and protein-tyrosine phosphatase dephosphorylates PGP to form phosphatidylglycerol (PG). Last, cardiolipin synthase catalyzes the synthesis of cardiolipin by transferring a phosphatidyl group from a second CDP-diacylglycerol to PG. It requires a divalent metal cation cofactor. Newly synthesized cardiolipins undergo remodeling, a process carried out by the enzyme tafazzin. A mutated tafazzin gene disrupts this post-synthetic remodeling and causes Barth syndrome (BTHS), an X-linked human disease (PMID: 16973164). BTHS patients seem to lack acyl specificity and consequently, many potential cardiolipin species can exist (PMID: 16226238).

Steps:
1. NADH + Dihydroxyacetone phosphate + Hydrogen Ion => NAD + Glycerol 3-phosphate; enzyme: Glycerol-3-phosphate dehydrogenase [NAD(+)], cytoplasmic (GPD1)
2. Isotridecanoyl-CoA + Glycerol 3-phosphate => Coenzyme A + LPA(i-13:0/0:0); enzyme: Glycerol-3-phosphate acyltransferase 1, mitochondrial (GPAM)
3. LPA(i-13:0/0:0) + Anteisoheneicosanoyl-CoA => Coenzyme A + PA(i-13:0/a-21:0); enzyme: 1-acyl-sn-glycerol-3-phosphate acyltransferase epsilon (AGPAT5)
4. Cytidine triphosphate + PA(i-13:0/a-21:0) => Pyrophosphate + CDP-DG(i-13:0/a-21:0); enzyme: Phosphatidate cytidylyltransferase 2 (CDS2); EC 2.7.7.41
5. CDP-DG(i-13:0/a-21:0) + Glycerol 3-phosphate => Cytidine monophosphate + PGP(i-13:0/a-21:0); enzyme: CDP-diacylglycerol--glycerol-3-phosphate 3-phosphatidyltransferase, mitochondrial (PGS1); EC 2.7.8.5
6. PGP(i-13:0/a-21:0) + Water => PG(i-13:0/a-21:0) + Phosphate; enzyme: Phosphatidylglycerophosphatase and protein-tyrosine phosphatase 1 (PTPMT1)
7. PG(i-13:0/a-21:0) + CDP-DG(i-13:0/i-20:0) => Cytidine monophosphate + CL(i-13:0/a-21:0/i-13:0/i-20:0); enzyme: Cardiolipin synthase (CRLS1)

Linked pathways:
Glycolysis via Dihydroxyacetone phosphate

Proteins:
Phosphatidate cytidylyltransferase 2 (CDS2, O95674); Cardiolipin synthase (CRLS1, Q9UJA2); CDP-diacylglycerol--glycerol-3-phosphate 3-phosphatidyltransferase, mitochondrial (PGS1, Q32NB8); Glycerol-3-phosphate acyltransferase 1, mitochondrial (GPAM, Q9HCL2); Glycerol-3-phosphate dehydrogenase [NAD(+)], cytoplasmic (GPD1, P21695); Phosphatidylglycerophosphatase and protein-tyrosine phosphatase 1 (PTPMT1, Q8WUK0); 1-acyl-sn-glycerol-3-phosphate acyltransferase epsilon (AGPAT5, Q9NUQ2)

Metabolites:
Anteisoheneicosanoyl-CoA; CDP-DG(i-13:0/a-21:0); CDP-DG(i-13:0/i-20:0); CL(i-13:0/a-21:0/i-13:0/i-20:0); Coenzyme A; Cytidine monophosphate; Cytidine triphosphate; Dihydroxyacetone phosphate; Glycerol 3-phosphate; Hydrogen Ion; Isotridecanoyl-CoA; LPA(i-13:0/0:0); NAD; NADH; PA(i-13:0/a-21:0); PG(i-13:0/a-21:0); PGP(i-13:0/a-21:0); Phosphate; Pyrophosphate; Water

References:
PMID 16678169, PMID 21173190, PMID 22409430, PMID 18238778, PMID 16460752, PMID 24549054, PMID 7772607, PMID 14702039, PMID 17974005